One subsystem of AGORA2 Helicobacter pylori PeCan4, a genome-scale metabolic model of Helicobacter pylori PeCan4, version 2.01: 11 reactions and 2 genes.
Reactions are grouped by the subsystem they have in other AGORA2 strains.

1. Cobinamide adenyltransferase, EC 2.5.1.17
   ATP + Cobinamide + H+ <=> Adenosyl cobinamide + triphosphate(5-)  (cytoplasm)
   MetaNetX MNXR81868

2. Adenosyl cobinamide kinase, EC 2.7.1.156
   Adenosyl cobinamide + ATP => Adenosyl cobinamide phosphate + ADP + H+  (cytoplasm)
   MetaNetX MNXR81559

3. Adenosyl cobinamide phosphate guanyltransferase, EC 2.7.1.156
   Adenosyl cobinamide phosphate + GTP + H+ => Adenosine-GDP-cobinamide + Diphosphate  (cytoplasm)
   MetaNetX MNXR356

4. Adenosylcobalamin 5-phosphate synthase, EC 3.1.3.73
   Adenosine-GDP-cobinamide + N1-(alpha-D-ribosyl)-5,6-dimethylbenzimidazole => Adenosylcobalamin + GMP + H+  (cytoplasm)
   MetaNetX MNXR81563

5. Coenzyme B12 biosynthesis/Uroporphyrinogen III to Coenzyme B12
   2 ATP + 2 L-glutamine + 2 H2O + Hydrogenobyrinate => 2 ADP + 2 L-glutamate + 2 H+ + Hydrogenobyrinate a,c diamide + 2 phosphate  (cytoplasm)
   Genes: WP_041199573.1
   MetaNetX MNXR34129

6. Oxygen Independent coproporphyrinogen-III oxidase, EC 1.3.99.22
   2 S-Adenosyl-L-methionine + Coproporphyrinogen III => 2 CO2 + 2 5-Deoxyadenosine + 2 L-methionine + Protoporphyrinogen IX  (cytoplasm)
   Genes: HPPC_RS03300
   MetaNetX MNXR1273

7. protoporphyrinogen oxidase (anaerobic), EC 1.3.3.4
   3 Fumarate + Protoporphyrinogen IX => Protoporphyrin + 3 Succinate  (cytoplasm)
   MetaNetX MNXR69778

8. alpha-ribazole 5-phosphate phosphatase, EC 3.1.3.-
   N1-(5-Phospho-alpha-D-ribosyl)-5,6-dimethylbenzimidazole + H2O => phosphate + N1-(alpha-D-ribosyl)-5,6-dimethylbenzimidazole  (cytoplasm)
   MetaNetX MNXR4671

9. uroporphyrinogen methyltransferase, EC 2.1.1.107
   2 S-Adenosyl-L-methionine + Uroporphyrinogen III => 2 S-Adenosyl-L-homocysteine + dihydrosirohydrochlorin + H+  (cytoplasm)
   MetaNetX MNXR5286

10. sirohydrochlorin dehydrogenase (NAD), EC 1.3.1.76, 2.1.1.107
   dihydrosirohydrochlorin + NAD+ => H+ + NADH + sirohydrochlorin  (cytoplasm)
   MetaNetX MNXR69898

11. sirohydrochlorin ferrochelatase, EC 2.1.1.107, 1.3.1.76, 4.99.1.4
   Fe2+ + sirohydrochlorin => 3 H+ + Siroheme  (cytoplasm)
   MetaNetX MNXR69900

Genes: WP_041199573.1, HPPC_RS03300

Subsystem: Vitamin B12 metabolism